One subsystem of KBase model GCF_000739085.1, a genome-scale metabolic model of Amycolatopsis methanolica 239: 16 reactions and 44 genes.
The model file names no subsystems; reactions are grouped by the subsystem or pathway that their identifiers have in BiGG, VMH, KEGG or MetaCyc, so a group may be only a fragment of its pathway.

1. 5-Amino-2-oxopentanoate:2-oxoglutarate aminotransferase, EC 2.6.1.9
   2-Oxoglutarate + L-histidinol-phosphate <-> L-Glutamate + imidazole acetol-phosphate  (cytosol)
   Genes: AMETH_RS25540 and AMETH_RS01435

2. N-Formyl-L-glutamate amidohydrolase, EC 3.5.1.68
   H2O + N-Formyl-L-glutamate <-> L-Glutamate + Formate  (cytosol)
   Genes: AMETH_RS05785

3. 1-(5-phospho-D-ribosyl)-ATP:diphosphate phospho-alpha-D-ribosyl-transferase, EC 2.4.2.17
   ATP + PRPP -> PPi + H+ + Phosphoribosyl-ATP  (cytosol)
   Genes: AMETH_RS17840

4. Phosphoribosyl-ATP pyrophosphohydrolase, EC 3.6.1.31
   H2O + Phosphoribosyl-ATP -> PPi + 2 H+ + Phosphoribosyl-AMP  (cytosol)
   Genes: AMETH_RS25465 and AMETH_RS17845

5. 1-(5-phospho-D-ribosyl)-AMP 1,6-hydrolase, EC 3.5.4.19
   H2O + Phosphoribosyl-AMP <-> phosphoribosylformiminoaicar-phosphate  (cytosol)
   Genes: AMETH_RS25465 and AMETH_RS17845

6. N-(5'-Phospho-D-ribosylformimino)-5-amino-1- (5''-phospho-D-ribosyl)-4-imidazolecarboxamide ketol-isomerase, EC 5.3.1.16
   H+ + phosphoribosylformiminoaicar-phosphate <-> phosphoribulosylformimino-AICAR-phosphate  (cytosol)
   Genes: AMETH_RS25485

7. Imidazole-glycerol-3-phosphate synthase, EC 2.4.2.-, 4.1.3.-, 4.3.2.10
   L-Glutamine + phosphoribulosylformimino-AICAR-phosphate -> L-Glutamate + 2 H+ + D-erythro-imidazol-glycerol-phosphate + AICAR  (cytosol)
   Genes: AMETH_RS25490 and AMETH_RS25470

8. D-erythro-1-(Imidazol-4-yl)glycerol 3-phosphate hydro-lyase, EC 4.2.1.19
   D-erythro-imidazol-glycerol-phosphate -> H2O + imidazole acetol-phosphate  (cytosol)
   Genes: AMETH_RS25535

9. L-Histidinol-phosphate phosphohydrolase, EC 3.1.3.15
   H2O + L-histidinol-phosphate -> Phosphate + L-Histidinol  (cytosol)
   Genes: AMETH_RS04495

10. L-Histidinol:NAD+ oxidoreductase, EC 1.1.1.23
   NAD + L-Histidinol <-> NADH + H+ + L-Histidinal  (cytosol)
   Genes: AMETH_RS25545

11. L-Histidinal:NAD+ oxidoreductase, EC 1.1.1.23
   H2O + NAD + L-Histidinal -> NADH + 2 H+ + L-Histidine  (cytosol)
   Genes: AMETH_RS25545

12. L-histidine ammonia-lyase (urocanate-forming), EC 4.3.1.3
   L-Histidine -> NH3 + Urocanate  (cytosol)
   Genes: AMETH_RS05775

13. 4,5-Dihydro-4-oxo-5-imidazolepropanoate hydro-lyase, EC 4.2.1.49
   H+ + 4-Imidazolone-5-propanoate <-> H2O + Urocanate  (cytosol)
   Genes: AMETH_RS05780

14. 4-imidazolone-5-propanoate amidohydrolase, EC 3.5.2.7
   H2O + H+ + 4-Imidazolone-5-propanoate -> N-Formimino-L-glutamate  (cytosol)
   Genes: AMETH_RS05795

15. N-Formimino-L-glutamate iminohydrolase, EC 3.5.3.13
   H2O + N-Formimino-L-glutamate <-> NH3 + N-Formyl-L-glutamate  (cytosol)
   Genes: AMETH_RS05790

16. Imidazole acetaldehyde:NAD+ oxidoreductase, EC 1.2.1.3
   H2O + NAD + Imidazole acetaldehyde -> NADH + 2 H+ + 4-Imidazoleacetate  (cytosol)
   Genes: AMETH_RS23250 and AMETH_RS20010 and AMETH_RS04180 and AMETH_RS30260 and AMETH_RS08635 and AMETH_RS11130 and AMETH_RS22845 and AMETH_RS04185 and AMETH_RS09055 and AMETH_RS00410 and AMETH_RS06050 and AMETH_RS11765 and AMETH_RS23495 and AMETH_RS24865 and AMETH_RS19420 and AMETH_RS34400 and AMETH_RS18790 and AMETH_RS24500 and AMETH_RS16015 and AMETH_RS15875 and AMETH_RS10110 and AMETH_RS03720 and AMETH_RS16035 and AMETH_RS06255 and AMETH_RS29645 and AMETH_RS15910 and AMETH_RS27965 and AMETH_RS30850

Subsystem: Histidine metabolism